One subsystem of Allomuricauda_algicola (AuReMe/HoloInteract), a genome-scale metabolic model of Flagellimonas algicola: 6 reactions and 8 genes.

1. 1-deoxy-D-xylulose-5-phosphate synthase
   pyruvate + D-glyceraldehyde 3-phosphate + H+ => 1-deoxy-D-xylulose 5-phosphate + CO2  (cytosol)
   Genes: FGG15_RS11770

2. pyridoxine 5'-phosphate synthase
   1-deoxy-D-xylulose 5-phosphate + 3-amino-1-hydroxyacetone 1-phosphate => H+ + pyridoxine 5'-phosphate + phosphate + 2 H2O  (cytosol)
   Genes: FGG15_RS17565

3. pyridoxamine 5'-phosphate oxidase
   dioxygen + pyridoxine 5'-phosphate => hydrogen peroxide + pyridoxal 5'-phosphate  (cytosol)
   Genes: (FGG15_RS18710) or (FGG15_RS10745) or (FGG15_RS00425)

4. SDR family oxidoreductase
   4-phospho-D-erythronate + NAD+ => H+ + (3R)-3-hydroxy-2-oxo-4 phosphooxybutanoate + NADH  (cytosol)
   Genes: FGG15_RS11195

5. 3-phosphoserine/phosphohydroxythreonine transaminase
   4-phosphooxy-L-threonine + 2-oxoglutarate <=> (3R)-3-hydroxy-2-oxo-4 phosphooxybutanoate + L-glutamate  (cytosol)
   Genes: FGG15_RS02155

6. 4-hydroxythreonine-4-phosphate dehydrogenase PdxA
   4-phosphooxy-L-threonine + NAD+ => 3-amino-1-hydroxyacetone 1-phosphate + CO2 + NADH  (cytosol)
   Genes: FGG15_RS13605

Subsystem: pyridoxal 5'-phosphate biosynthesis I